One subsystem of Streptococcus infantarius subsp. infantarius ATCC BAA-102 (cgj-tang/MAMBO_MCMC_run), a genome-scale metabolic model of Streptococcus infantarius subsp. infantarius: 9 reactions and 8 genes.
The model file names no subsystems; reactions are grouped by the subsystem or pathway that their identifiers have in BiGG, VMH, KEGG or MetaCyc, so a group may be only a fragment of its pathway.

reaction | equation | compartment | EC | gene rule | PMID
O-acetylhomoserine (thiol)-lyase | O-Acetyl-L-homoserine + Hydrogen sulfide => acetate + H+ + L-homocysteine | cytosol | 2.5.1.49 | 471872.6.peg.1128 | -
homocysteine S-methyltransferase | S-Adenosyl-L-methionine + L-homocysteine => S-Adenosyl-L-homocysteine + H+ + L-methionine | cytosol | 2.1.1.10 | 471872.6.peg.315 | -
methionine adenosyltransferase | ATP + H2O + L-methionine => S-Adenosyl-L-methionine + phosphate + Diphosphate | cytosol | 1.1.1.40 | 0000000.0.peg.1211 | -
homoserine O-succinyltransferase | L-homoserine + Succinyl-CoA => CoA + O-Succinyl-L-homoserine | cytosol | 2.3.1.46 | 0000000.0.peg.1252 | -
O-succinylhomoserine lyase (H2S), irreversible | Hydrogen sulfide + O-Succinyl-L-homoserine => H+ + L-homocysteine + Succinate | cytosol | 4.2.99.9 | 471872.6.peg.1679 | -
O-succinylhomoserine lyase (elimination), reversible | H2O + O-Succinyl-L-homoserine <=> 2-Oxobutanoate + H+ + Ammonium + Succinate | cytosol | 4.2.99.9 | 0000000.0.peg.1679 | -
O-Acetyl-L-homoserine succinate-lyase (adding cysteine) | O-Acetyl-L-homoserine + L-cysteine => acetate + L-cystathionine + H+ | cytosol | 2.5.1.48 | 471872.6.peg.1679 | -
cystathionine b-lyase | L-cystathionine + H2O => L-homocysteine + Ammonium + pyruvate | cytosol | 4.4.1.8 | 471872.6.peg.1246 | -
S-ribosylhomocysteine cleavage enzyme | S-Ribosyl-L-homocysteine => 4,5-dihydroxy-2,3-pentanedione + L-homocysteine | cytosol | 4.4.1.21 | 0000000.0.peg.205 | -

Genes: 471872.6.peg.1128, 471872.6.peg.1246, 471872.6.peg.315, 0000000.0.peg.1252, 0000000.0.peg.1211, 471872.6.peg.1679, 0000000.0.peg.205, 0000000.0.peg.1679

Subsystem: Methionine Metabolism